# Cardiolipin Biosynthesis CL(i-13:0/19:0/21:0/25:0) (SMP0328088)

Organism: Mus musculus
Category: Metabolite Pathway / Metabolic

## Reactions among these elements
1. Dihydroxyacetone phosphate + NADH => Glycerol 3-phosphate + NAD; enzyme: Glycerol-3-phosphate dehydrogenase [NAD(+)], cytoplasmic (Gpd1)
2. Isotridecanoyl-CoA + Glycerol 3-phosphate => Coenzyme A + LysoPA(i-13:0/0:0); enzyme: Glycerol-3-phosphate acyltransferase

## Proteins
Glycerol-3-phosphate dehydrogenase [NAD(+)], cytoplasmic (Gpd1, P13707); Glycerol-3-phosphate dehydrogenase [NAD(+)], cytoplasmic (Gpd1, Q5DTS5); 1-Acyl-sn-glycerol-3-phosphate acyltransferase epsilon (Agpat5, Q9D1E8); 1-acyl-sn-glycerol-3-phosphate acyltransferase epsilon (Agpat5, Q8CGN6); Phosphatidate cytidylyltransferase 2 (Cds2, Q99L43); Phosphatidate cytidylyltransferase 2 (Cds2, Q6NSU1); CDP-diacylglycerol--glycerol-3-phosphate 3-phosphatidyltransferase, mitochondrial (Pgs1, Q8BHF7); CDP-diacylglycerol--glycerol-3-phosphate 3-phosphatidyltransferase, mitochondrial (Pgs1, Q8R4R7); Phosphatidylglycerophosphatase and protein-tyrosine phosphatase 1 (Ptpmt1, Q66GT5); Phosphatidylglycerophosphatase and protein-tyrosine phosphatase 1 (Ptpmt1, Q9D622); Glycerol-3-phosphate acyltransferase; Cardiolipin synthase

## Genes in the diagram
Gpam, Crls1

## Metabolites
Coenzyme A; Cytidine monophosphate; Cytidine triphosphate; Dihydroxyacetone phosphate; Glycerol 3-phosphate; Hydrogen Ion; Isotridecanoyl-CoA; LysoPA(i-13:0/0:0); NAD; NADH; Nonadecanoyl-CoA; PG(16:0/16:0); Phosphate; Pyrophosphate; Water

## Summary
Cardiolipin (CL) is an important component of the inner mitochondrial membrane where it constitutes about 20% of the total lipid composition. It is essential for the optimal function of numerous enzymes that are involved in mitochondrial energy metabolism (Wikipedia). Cardiolipin biosynthesis occurs mainly in the mitochondria, but there also exists an alternative synthesis route for CDP-diacylglycerol that takes place in the endoplasmic reticulum. This second route may supplement this pathway. All membrane-localized enzymes are coloured dark green in the image. First, dihydroxyacetone phosphate (or glycerone phosphate) from glycolysis is used by the cytosolic enzyme glycerol-3-phosphate dehydrogenase [NAD(+)] to synthesize sn-glycerol 3-phosphate. Second, the mitochondrial outer membrane enzyme glycerol-3-phosphate acyltransferase esterifies an acyl-group to the sn-1 position of sn-glycerol 3-phosphate to form 1-acyl-sn-glycerol 3-phosphate (lysophosphatidic acid or LPA). Third, the enzyme 1-acyl-sn-glycerol-3-phosphate acyltransferase converts LPA into phosphatidic acid (PA or 1,2-diacyl-sn-glycerol 3-phosphate) by esterifying an acyl-group to the sn-2 position of the glycerol backbone. PA is then transferred to the inner mitochondrial membrane to continue cardiolipin synthesis. Fourth, magnesium-dependent phosphatidate cytidylyltransferase catalyzes the conversion of PA into CDP-diacylglycerol. Fifth, CDP-diacylglycerol--glycerol-3-phosphate 3-phosphatidyltransferase synthesizes phosphatidylglycerophosphate (PGP). Sixth, phosphatidylglycerophosphatase and protein-tyrosine phosphatase dephosphorylates PGP to form phosphatidylglycerol (PG). Last, cardiolipin synthase catalyzes the synthesis of cardiolipin by transferring a phosphatidyl group from a second CDP-diacylglycerol to PG. It requires a divalent metal cation cofactor.

## References
PMID 3027100, PMID 3755721, PMID 3015943, PMID 1721057, PMID 16682971, PMID 16141072